2508949.3 (emmamglass/ProbioticsAndWomensHealth): Chloroalkane and chloroalkene degradation
Organism: Candidatus Borkfalkia ceftriaxoniphila
4 reactions and 6 genes.
The model file names no subsystems; reactions are grouped by the subsystem or pathway that their identifiers have in BiGG, VMH, KEGG or MetaCyc, so a group may be only a fragment of its pathway.
Identifiers like mzi:HWN40_01995 are KEGG genes, often of other species, which seem to stand in for this genome's matching genes.

1. Reduced Ferredoxin:Acetylene Oxidoreductase (Atp-Hydrolysing) (rxn06926_c), EC 1.18.6.1
   Ethyne + H2O + ATP + H+ + Reducedferredoxin ⇌ Ethylene + ADP + Phosphate + Oxidizedferredoxin  (cytosol)
   Genes: mzi:HWN40_01995

2. cis-3-Chloro-2-propene-1-ol:NAD+ oxidoreductase (rxn14089_c), EC 1.1.1.1
   cis-3-Chloro-2-propene-1-ol + NAD ⇌ cis-3-Chloroallyl aldehyde + NADH + H+  (cytosol)
   Genes: bfr:BF1290 or sbu:SpiBuddy_2716 or cth:Cthe_0423 or sno:Snov_4284

3. rxn06890 (rxn06890_c), EC 1.2.1.3
   H2O + cis-3-Chloroallyl aldehyde → cis-3-Chloroacrylic acid + 3 H+  (cytosol)
   Genes: capr:EQM14_03370

4. Chloroacetaldehyde:NAD+ oxidoreductase (rxn03598_c), EC 1.2.1.-, 1.2.1.3
   2-Chloroethanal + H2O + NAD ⇌ Chloroacetic acid + NADH + 2 H+  (cytosol)
   Genes: capr:EQM14_03370

Genes: mzi:HWN40_01995, bfr:BF1290, sbu:SpiBuddy_2716, cth:Cthe_0423, sno:Snov_4284, capr:EQM14_03370